One subsystem of myb71_corrected (jotech/gapseq), a genome-scale metabolic model of an organism or community that the file does not name: 13 reactions and 21 genes.
The model file names no subsystems; reactions are grouped by the subsystem or pathway that their identifiers have in BiGG, VMH, KEGG or MetaCyc, so a group may be only a fragment of its pathway.

reaction | equation | compartment | EC | gene rule | PMID
D-erythrose 4-phosphate:NAD+ oxidoreductase | H2O + NAD + D-Erythrose4-phosphate ⇌ NADH + 2 H+ + 4-Phosphoerythronate | cytosol_0 | 1.2.1.72 | fig|6666666.289771.peg.2396 | -
NAD-dependent threonine 4-phosphate dehydrogenase | NAD + 4-(Phosphonooxy)-threonine ⇌ NADH + H+ + 2-Amino-3-oxo-4-phosphonooxybutyrate | cytosol_0 | 1.1.1.262 | ((fig|6666666.289771.peg.787) or (fig|6666666.289771.peg.4655)) or ((fig|6666666.289771.peg.787) or (fig|6666666.289771.peg.4655)) | -
rxn05116 | H+ + 2-Amino-3-oxo-4-phosphonooxybutyrate → CO2 + 3-Amino-2-oxopropyl phosphate | cytosol_0 | - | (fig|6666666.289771.peg.4655) or (fig|6666666.289771.peg.787) | -
pyridoxine 5'-phosphate synthase | 1-deoxy-D-xylulose5-phosphate + 3-Amino-2-oxopropyl phosphate → 2 H2O + Phosphate + H+ + Pyridoxine phosphate | cytosol_0 | 2.6.99.2 | (fig|6666666.289771.peg.1791) or (fig|6666666.289771.peg.5352) | -
Pyridoxine 5-phosphate:oxygen oxidoreductase (deaminating) | O2 + Pyridoxine phosphate → Pyridoxal phosphate + H2O2 | cytosol_0 | 1.4.3.5 | (fig|6666666.289771.peg.487) or (fig|6666666.289771.peg.5351) | -
ATP:pyridoxal 5'-phosphotransferase | ATP + Pyridoxal → ADP + Pyridoxal phosphate + H+ | cytosol_0 | 2.7.1.35 | ((fig|6666666.289771.peg.2508) or (fig|6666666.289771.peg.5340) or (fig|6666666.289771.peg.5341) or (fig|6666666.289771.peg.5242) or (fig|6666666.289771.peg.3421) or (fig|6666666.289771.peg.5250)) or (fig|6666666.289771.peg.553) | -
2 Acetamidomethylenesuccinate amidohydrolase deaminating decarboxylating | 2 H2O + H+ + 2-(Acetamidomethylene)succinate → CO2 + NH3 + Acetate + 4-Oxobutanoate | cytosol_0 | 3.5.1.29 | (fig|6666666.289771.peg.3245) or (fig|6666666.289771.peg.3070) | -
O-Phospho-4-hydroxy-L-threonine phospho-lyase (adding water) | H2O + 4-(Phosphonooxy)-threonine ⇌ Phosphate + 4-Hydroxy-L-threonine | cytosol_0 | 4.2.3.1 | (fig|6666666.289771.peg.3333) or (fig|6666666.289771.peg.561) | -
ATP pyridoxine 5 phosphotransferase | ATP + Pyridoxol → ADP + H+ + Pyridoxine phosphate | cytosol_0 | 2.7.1.-, 2.7.1.35 | ((fig|6666666.289771.peg.3421) or (fig|6666666.289771.peg.5250) or (fig|6666666.289771.peg.5242) or (fig|6666666.289771.peg.5341) or (fig|6666666.289771.peg.5340) or (fig|6666666.289771.peg.2508)) or (fig|6666666.289771.peg.553) | -
ATP:pyridoxal 5'-phosphotransferase | ATP + PM → ADP + H+ + Pyridoxamine phosphate | cytosol_0 | 2.7.1.35 | ((fig|6666666.289771.peg.5242) or (fig|6666666.289771.peg.3421) or (fig|6666666.289771.peg.5250) or (fig|6666666.289771.peg.2508) or (fig|6666666.289771.peg.5340) or (fig|6666666.289771.peg.5341)) or (fig|6666666.289771.peg.553) | -
Pyridoxamine-5'-phosphate:oxygen oxidoreductase (deaminating) | H2O + O2 + Pyridoxamine phosphate → NH3 + Pyridoxal phosphate + H2O2 | cytosol_0 | 1.4.3.5 | (fig|6666666.289771.peg.487) or (fig|6666666.289771.peg.5351) | -
O-Phospho-4-hydroxy-L-threonine:2-oxoglutarate aminotransferase | 2-Oxoglutarate + 4-(Phosphonooxy)-threonine ⇌ L-Glutamate + 2-Oxo-3-hydroxy-4-phosphobutanoate | cytosol_0 | 2.6.1.52 | (fig|6666666.289771.peg.2350) or (fig|6666666.289771.peg.5358) or (fig|6666666.289771.peg.5282) | -
Pyridoxal 5 phosphate synthase | L-Glutamine + Glyceraldehyde3-phosphate + D-Ribulose5-phosphate → 3 H2O + Phosphate + Pyridoxal phosphate + L-Glutamate + H+ | cytosol_0 | - | unknown gene | -

Subsystem: Vitamin B6 metabolism